A KEGG organism pathway
Organism: Klebsiella sp. PCX (Prokaryotes > Bacteria > Enterobacteria > Klebsiella)
Genes are placed on KEGG's reference pathway by orthology. The organism may not use every step.
Only part of this genome's gene assignments is listed here.

Reactions
sn-Glycerol 3-phosphate => 1-Acyl-sn-glycerol 3-phosphate. sn-Glycerol 3-phosphate + Acyl-CoA <=> 1-Acyl-sn-glycerol 3-phosphate + CoA (R00851, EC 2.3.1.15). Catalysed by glycerol-3-phosphate O-acyltransferase: plsB (GQR96_01370).
Glycerol => sn-Glycerol 3-phosphate. ATP + Glycerol <=> ADP + sn-Glycerol 3-phosphate (R00847, EC 2.7.1.30). Catalysed by glycerol kinase: glpK (GQR96_24150).
Acyl phosphate + sn-Glycerol 3-phosphate => 1-Acyl-sn-glycerol 3-phosphate. Acyl phosphate + sn-Glycerol 3-phosphate <=> 1-Acyl-sn-glycerol 3-phosphate + Orthophosphate (R12241, EC 2.3.1.275). Catalysed by acyl phosphate:glycerol-3-phosphate acyltransferase: plsY (GQR96_21340).
Glycerone => Glycerone phosphate. Phosphoenolpyruvate + Glycerone <=> Pyruvate + Glycerone phosphate (R01012, EC 2.7.1.121). Catalysed by phosphoenolpyruvate---glycerone phosphotransferase subunit DhaK: dhaK (GQR96_21475); phosphoenolpyruvate---glycerone phosphotransferase subunit DhaL: dhaL (GQR96_21480); phosphoenolpyruvate---glycerone phosphotransferase subunit DhaM: dhaM (GQR96_21485).
Acyl-[acyl-carrier protein] => Acyl phosphate. Acyl-[acyl-carrier protein] + Orthophosphate <=> Acyl phosphate + Acyl-carrier protein (R12240, EC 2.3.1.274). Catalysed by phosphate acyltransferase: plsX (GQR96_09135).

Name of this pathway: Glycerolipid metabolism - Klebsiella sp. PCX
KEGG pathway klx00561
Class: Metabolism > Lipid metabolism
